Inositol phosphate metabolism in an organism or community that the file does not name
Subsystem of target_model_Cluster29_nrps (kaist-sbml/gem), a genome-scale metabolic model of an organism or community that the file does not name. It holds 3 reactions and 6 genes.

- 1D-myo-inositol 4-phosphate(2-) + H2O <-> Phosphate + myo-Inositol in the cytoplasm. 1D-myo-inositol 4-phosphate phosphohydrolase, encoded by SVEN_RS32135 or SVEN_RS31135.
- 1-phosphatidyl-myo-inositol + H2O <-> 1D-myo-Inositol 1-phosphate + 1,2-diacyl-sn-glycerol in the cytoplasm. 1-Phosphatidyl-D-myo-inositol inositolphosphohydrolase, encoded by SVEN_RS25685 or SVEN_RS36275 or SVEN_RS11020.
- H2O + 1D-myo-inositol hexakisphosphate <-> D-myo-Inositol + Phosphate in the cytoplasm. myo-Inositol-hexakisphosphate 3-phosphohydrolase, encoded by SVEN_RS00460.